Novobiocin biosynthesis - Bibersteinia trehalosi USDA-ARS-USMARC-190
KEGG pathway btra00401
Organism: Bibersteinia trehalosi USDA-ARS-USMARC-190 (Prokaryotes > Bacteria > other Gammaproteobacteria > Bibersteinia)
Genes are placed on KEGG's reference pathway by orthology. The organism may not use every step.
Class: Metabolism > Biosynthesis of other secondary metabolites

Reactions
* L-Tyrosine <=> 3-(4-Hydroxyphenyl)pyruvate. L-Tyrosine + 2-Oxoglutarate <=> 3-(4-Hydroxyphenyl)pyruvate + L-Glutamate (R00734, EC 2.6.1.1, 2.6.1.9). Catalysed by aspartate aminotransferase: F544_12850; histidinol-phosphate aminotransferase: F544_11520, F544_5260.
* Prephenate => 3-(4-Hydroxyphenyl)pyruvate. Prephenate + NAD+ <=> 3-(4-Hydroxyphenyl)pyruvate + CO2 + NADH + H+ (R01728, EC 1.3.1.12). Catalysed by chorismate mutase / prephenate dehydrogenase: F544_14710.
